Model Exported from COBRA Toolbox (emilpaulitz/PCM): MetaCyc:L-valine biosynthesis
Organism: an organism or community that the file does not name
5 reactions and 4 genes.

- alpha-Ketoglutarate, 2-Oxoglutarate + L-Valine ⇌ Glutamate + 3-Methyl-2-oxobutanoate in the chloroplast. L-Valine:2-oxoglutarate aminotransferase (EC 2.6.1.42), encoded by ATBay_0_3G45600. Rhea 24813, 24814; KEGG R01214; MetaNetX MNXR96230.
- (R)-2,3-dihydroxy-3-methylbutanoate ⇌ H2O, water + 3-Methyl-2-oxobutanoate in the chloroplast. (R)-2,3-Dihydroxy-3-methylbutanoate hydro-lyase (EC 4.2.1.9), encoded by ATBay_0_3G33210. Rhea 20936, 20937; KEGG R04441; MetaNetX MNXR97358.
- 2 Pyruvate + H+, proton → CO2, carbon dioxide + 2-Acetolactate in the chloroplast. pyruvate:pyruvate acetaldehydetransferase (decarboxylating); (EC 2.2.1.6), encoded by ATBay_0_3G44550. Rhea 25249, 25250; KEGG R00006; MetaNetX MNXR146819.
- Nicotinamide adenine dinucleotide phosphate - reduced + H+, proton + 2-Acetolactate ⇌ Nicotinamide adenine dinucleotide phosphate + (R)-2,3-dihydroxy-3-methylbutanoate in the chloroplast. 2,3-Dihydroxy-3-methylbutanoate:NADP+ oxidoreductase (isomerizing) (EC 1.1.1.86), encoded by ATBay_0_3G54170. Rhea 22068, 22069; KEGG R03051; MetaNetX MNXR173045.
- Nicotinamide adenine dinucleotide phosphate + (R)-2,3-dihydroxy-3-methylbutanoate ⇌ Nicotinamide adenine dinucleotide phosphate - reduced + H+, proton + 2-Acetolactate in the chloroplast. (R)-2,3-dihydroxy-3-methylbutanoate:NADP+ oxidoreductase (isomerizing) (EC 1.1.1.86), encoded by ATBay_0_3G54170. Rhea 22068, 22069; KEGG R04439; MetaNetX MNXR173045.